EMBL GEMs Tessaracoccus massiliensis SIT6: Oxidative Phosphorylation
Organism: Tessaracoccus massiliensis SIT6
19 reactions and 28 genes.
The model file names no subsystems; reactions are grouped by the subsystem or pathway that their identifiers have in BiGG, VMH, KEGG or MetaCyc, so a group may be only a fragment of its pathway.

1. Calcium transport via ABC system, EC 3.6.3.8
   ATP [cytosol] + H2O [cytosol] + Calcium [extracellular space] => ADP [cytosol] + Calcium [cytosol] + H+ [cytosol] + Phosphate [cytosol]
   Genes: WP_040283471.1

2. Cytochrome oxidase bd (ubiquinol-8: 2 protons)
   2 H+ [cytosol] + 0.5 O2 [cytosol] + Ubiquinol-8 [cytosol] => H2O [cytosol] + Ubiquinone-8 [cytosol] + 2 H+ [extracellular space]
   Genes: WP_040282552.1 and WP_040282554.1 and WP_074436917.1 and WP_082031093.1

3. Glucose dehydrogenase (ubiquinone-8 as acceptor) (periplasm)
   Ubiquinone-8 [cytosol] + D-Glucose [periplasm] + H2O [periplasm] => Ubiquinol-8 [cytosol] + D-Gluconate [periplasm] + H+ [periplasm]
   Genes: WP_040281594.1

4. L-Lactate dehydrogenase (ubiquinone), EC 1.1.2.3
   L-Lactate + Ubiquinone-8 => Pyruvate + Ubiquinol-8  (cytosol)
   Genes: WP_040284359.1 and WP_040284360.1 and WP_052460142.1

5. NADH dehydrogenase (ubiquinone-8 )
   H+ + NADH + Ubiquinone-8 => NAD+ + Ubiquinol-8  (cytosol)
   Genes: WP_040281525.1

6. NAD transhydrogenase, EC 1.6.1.3
   NAD+ + NADPH => NADH + NADP+  (cytosol)
   Genes: WP_040281554.1 and WP_040281555.1

7. Nitrate reductase (Ubiquinol-8)
   2 H+ [cytosol] + Nitrate [cytosol] + Ubiquinol-8 [cytosol] => H2O [cytosol] + Nitrite [cytosol] + Ubiquinone-8 [cytosol] + 2 H+ [extracellular space]
   Genes: WP_040282156.1 and WP_040282158.1 and WP_040282159.1 and WP_040282161.1

8. QRr
   H+ + NADPH + Ubiquinone => NADP+ + Ubiquinol  (cytosol)
   Genes: WP_040283960.1

9. NAD(P) transhydrogenase, EC 1.6.1.1
   NADH [cytosol] + NADP+ [cytosol] + 2 H+ [extracellular space] => 2 H+ [cytosol] + NAD+ [cytosol] + NADPH [cytosol]
   Genes: WP_040281554.1 and WP_040281555.1

10. NAD(P) transhydrogenase (periplasm), EC 1.6.1.1
   NADH [cytosol] + NADP+ [cytosol] + 2 H+ [periplasm] => 2 H+ [cytosol] + NAD+ [cytosol] + NADPH [cytosol]
   Genes: WP_040281554.1 and WP_040281555.1

11. Thioredoxin reductase (NADPH), EC 1.8.1.9
   H+ + NADPH + Oxidized thioredoxin => NADP+ + Reduced thioredoxin  (cytosol)
   Genes: WP_040283238.1 or WP_040283833.1 or WP_082031049.1

12. CYO1a
   2 H+ [cytosol] + 2 Ferricytochrome c [cytosol] + Ubiquinol [cytosol] => 2 H+ [extracellular space] + 2 Ferrocytochrome c C42H53FeN8O6S2 [cytosol] + Ubiquinone [cytosol]
   Genes: WP_040284599.1 and WP_040284600.1 and WP_040284601.1

13. CYO1b
   0.5 O2 + 2 Ferrocytochrome c C42H53FeN8O6S2 => H2O + 2 Ferricytochrome c  (cytosol)
   Genes: WP_040284608.1 and WP_040284944.1 and WP_040284945.1 and WP_082031489.1

14. Dimethyl sulfoxide reductase (Demethylmenaquinol 8)
   2-Demethylmenaquinol 8 [cytosol] + Dimethyl sulfoxide [extracellular space] => 2-Demethylmenaquinone 8 [cytosol] + Dimethyl sulfide [extracellular space] + H2O [extracellular space]

15. NADH dehydrogenase (demethylmenaquinone-8 & 0 protons)
   2-Demethylmenaquinone 8 + H+ + NADH => 2-Demethylmenaquinol 8 + NAD+  (cytosol)
   Genes: WP_040281525.1

16. L-Lactate dehydrogenase (menaquinone), EC 1.1.2.3
   L-Lactate + Menaquinone 8 => Menaquinol 8 + Pyruvate  (cytosol)
   Genes: WP_040284359.1 and WP_040284360.1 and WP_052460142.1

17. Nitrate reductase (Menaquinol-8)
   2 H+ [cytosol] + Menaquinol 8 [cytosol] + Nitrate [cytosol] => H2O [cytosol] + Menaquinone 8 [cytosol] + Nitrite [cytosol] + 2 H+ [extracellular space]
   Genes: WP_040282156.1 and WP_040282158.1 and WP_040282159.1 and WP_040282161.1

18. NADH dehydrogenase (menaquinone-8 & 0 protons)
   H+ + Menaquinone 8 + NADH => Menaquinol 8 + NAD+  (cytosol)
   Genes: WP_040281525.1 or WP_040281711.1

19. NADPH Quinone Reductase (Menaquinone-8)
   H+ + Menaquinone 8 + NADPH => Menaquinol 8 + NADP+  (cytosol)
   Genes: WP_040281711.1

Genes: WP_040283471.1, WP_040284599.1, WP_040284600.1, WP_040284601.1, WP_040284608.1, WP_040284944.1, WP_040284945.1, WP_082031489.1, WP_040282552.1, WP_040282554.1, WP_074436917.1, WP_082031093.1, WP_040281594.1, WP_040284359.1, WP_040284360.1, WP_052460142.1, WP_040281525.1, WP_040281711.1, WP_040281554.1, WP_040281555.1, WP_040282156.1, WP_040282158.1, WP_040282159.1, WP_040282161.1, WP_040283960.1, WP_040283238.1, WP_040283833.1, WP_082031049.1